One subsystem of Lactobacillus plantarum strain Lp1610 (Tjmoutinho/Lactobacillus), a genome-scale metabolic model of Lactiplantibacillus plantarum: 4 reactions and 7 genes.
The model file names no subsystems; reactions are grouped by the subsystem or pathway that their identifiers have in BiGG, VMH, KEGG or MetaCyc, so a group may be only a fragment of its pathway.

reaction | equation | compartment | EC | gene rule | PMID
Sedoheptulose 1,7-bisphosphate D-glyceraldehyde-3-phosphate-lyase | Sedoheptulose 1,7-bisphosphate ⇌ Glycerone-phosphate + D-Erythrose4-phosphate | cytosol | 4.1.2.-, 4.1.2.13 | 1590_._180_._peg_._1392 | -
D-Fructose 6-phosphate:D-glyceraldehyde-3-phosphate glycolaldehyde transferase | D-fructose-6-phosphate + Glyceraldehyde3-phosphate ⇌ D-Xylulose5-phosphate + D-Erythrose4-phosphate | cytosol | 2.2.1.1 | 1590_._180_._peg_._1749 or 1590_._180_._peg_._2058 or 1590_._180_._peg_._2349 | -
Sedoheptulose 1,7-bisphosphate 1-phosphohydrolase | H2O + Sedoheptulose 1,7-bisphosphate → Phosphate + Sedoheptulose7-phosphate | cytosol | 3.1.3.11, 3.1.3.37 | 1590_._180_._peg_._786 | -
D-fructose-6-phosphate D-erythrose-4-phosphate-lyase (adding phosphate; acetyl-phosphate-forming) | Phosphate + D-fructose-6-phosphate → H2O + Acetylphosphate + D-Erythrose4-phosphate | cytosol | 4.1.2.22 | 1590_._180_._peg_._1737 or 1590_._180_._peg_._2566 | -

Genes: 1590_._180_._peg_._1392, 1590_._180_._peg_._786, 1590_._180_._peg_._1737, 1590_._180_._peg_._2566, 1590_._180_._peg_._1749, 1590_._180_._peg_._2058, 1590_._180_._peg_._2349

Subsystem: Carbon fixation in photosynthetic organisms